A KEGG organism pathway
Organism: Paraglaciecola psychrophila (Prokaryotes > Bacteria > other Gammaproteobacteria > Paraglaciecola)
Derived from the reference map by orthology, which does not show that the pathway is active here.

Reaction sequence 1
1) Pyruvate => (S)-2-Acetolactate. (S)-2-Acetolactate + CO2 <=> 2 Pyruvate (R00226, EC 2.2.1.6). Catalysed by acetolactate synthase I/II/III large subunit: C427_4475, C427_4947; acetolactate synthase I/III small subunit: C427_4474.
2) (S)-2-Acetolactate <=> 3-Hydroxy-3-methyl-2-oxobutanoic acid (R05071, EC 1.1.1.86). Catalysed by ketol-acid reductoisomerase: C427_0044.
3) 3-Hydroxy-3-methyl-2-oxobutanoic acid => (R)-2,3-Dihydroxy-3-methylbutanoate. (R)-2,3-Dihydroxy-3-methylbutanoate + NADP+ <=> 3-Hydroxy-3-methyl-2-oxobutanoic acid + NADPH + H+ (R04440, EC 1.1.1.86). Catalysed by ketol-acid reductoisomerase: C427_0044.
Alternative to steps 2-3: (S)-2-Acetolactate => (R)-2,3-Dihydroxy-3-methylbutanoate. (R)-2,3-Dihydroxy-3-methylbutanoate + NADP+ <=> (S)-2-Acetolactate + NADPH + H+ (R04439, EC 1.1.1.86). Catalysed by ketol-acid reductoisomerase: C427_0044.
4) (R)-2,3-Dihydroxy-3-methylbutanoate => 3-Methyl-2-oxobutanoic acid. (R)-2,3-Dihydroxy-3-methylbutanoate <=> 3-Methyl-2-oxobutanoic acid + H2O (R04441, EC 4.2.1.9). Catalysed by dihydroxy-acid dehydratase: C427_1785.
5) 3-Methyl-2-oxobutanoic acid <=> L-Valine. L-Valine + 2-Oxoglutarate <=> 3-Methyl-2-oxobutanoic acid + L-Glutamate (R01214, EC 2.6.1.42). Catalysed by branched-chain amino acid aminotransferase: C427_3917.
6) New starting compound: 2-Oxobutanoate => (S)-2-Aceto-2-hydroxybutanoate. Pyruvate + 2-Oxobutanoate <=> (S)-2-Aceto-2-hydroxybutanoate + CO2 (R08648, EC 2.2.1.6). Catalysed by acetolactate synthase I/II/III large subunit: C427_4475, C427_4947; acetolactate synthase I/III small subunit: C427_4474.
7) (S)-2-Aceto-2-hydroxybutanoate <=> (R)-3-Hydroxy-3-methyl-2-oxopentanoate (R05069, EC 1.1.1.86). Catalysed by ketol-acid reductoisomerase: C427_0044.
8) (R)-3-Hydroxy-3-methyl-2-oxopentanoate => (R)-2,3-Dihydroxy-3-methylpentanoate. (R)-2,3-Dihydroxy-3-methylpentanoate + NADP+ <=> (R)-3-Hydroxy-3-methyl-2-oxopentanoate + NADPH + H+ (R05068, EC 1.1.1.86). Catalysed by ketol-acid reductoisomerase: C427_0044.
9) (R)-2,3-Dihydroxy-3-methylpentanoate => (S)-3-Methyl-2-oxopentanoic acid. (R)-2,3-Dihydroxy-3-methylpentanoate <=> (S)-3-Methyl-2-oxopentanoic acid + H2O (R05070, EC 4.2.1.9). Catalysed by dihydroxy-acid dehydratase: C427_1785.
10) (S)-3-Methyl-2-oxopentanoic acid <=> L-Isoleucine. L-Isoleucine + 2-Oxoglutarate <=> (S)-3-Methyl-2-oxopentanoic acid + L-Glutamate (R02199, EC 2.6.1.42). Catalysed by branched-chain amino acid aminotransferase: C427_3917.

Reaction sequence 2
1) Oxaloacetate + Acetyl-CoA => Citrate. Citrate + CoA <=> Acetyl-CoA + H2O + Oxaloacetate (R00351, EC 2.3.3.1, 2.3.3.5). Catalysed by citrate synthase: C427_2222; 2-methylcitrate synthase: C427_2937.
2) Citrate => Isocitrate. Citrate <=> cis-Aconitate + H2O (R01325, EC 4.2.1.3). Catalysed by aconitate hydratase: C427_2300; aconitate hydratase 2 / 2-methylisocitrate dehydratase: C427_1272, C427_1273. Then: Isocitrate <=> cis-Aconitate + H2O (R01900, EC 4.2.1.3). Catalysed by aconitate hydratase: C427_2300; aconitate hydratase 2 / 2-methylisocitrate dehydratase: C427_1272, C427_1273. Alternatively: Citrate <=> Isocitrate (R01324, EC 4.2.1.3). Catalysed by aconitate hydratase: C427_2300; aconitate hydratase 2 / 2-methylisocitrate dehydratase: C427_1272, C427_1273.
3) Isocitrate => 2-Oxoglutarate. Isocitrate + NADP+ <=> Oxalosuccinate + NADPH + H+ (R01899, EC 1.1.1.42). Catalysed by isocitrate dehydrogenase: C427_2009. Then: Oxalosuccinate <=> 2-Oxoglutarate + CO2 (R00268, EC 1.1.1.42). Catalysed by isocitrate dehydrogenase: C427_2009. Alternatively: Isocitrate + NADP+ <=> 2-Oxoglutarate + CO2 + NADPH + H+ (R00267, EC 1.1.1.42). Catalysed by isocitrate dehydrogenase: C427_2009.

Reaction sequence 3
1) L-Glutamate => N-Acetyl-L-glutamate. Acetyl-CoA + L-Glutamate <=> CoA + N-Acetyl-L-glutamate (R00259, EC 2.3.1.1). Catalysed by amino-acid N-acetyltransferase: C427_4548.
2) N-Acetyl-L-glutamate => N-Acetyl-L-glutamate 5-phosphate. ATP + N-Acetyl-L-glutamate <=> ADP + N-Acetyl-L-glutamate 5-phosphate (R02649, EC 2.7.2.8). Catalysed by acetylglutamate kinase: C427_4544.
3) N-Acetyl-L-glutamate 5-phosphate => N-Acetyl-L-glutamate 5-semialdehyde. N-Acetyl-L-glutamate 5-semialdehyde + Orthophosphate + NADP+ <=> N-Acetyl-L-glutamate 5-phosphate + NADPH + H+ (R03443, EC 1.2.1.38). Catalysed by N-acetyl-gamma-glutamyl-phosphate reductase: argC (C427_4543).
4) N-Acetyl-L-glutamate 5-semialdehyde => N-Acetylornithine. N-Acetylornithine + 2-Oxoglutarate <=> N-Acetyl-L-glutamate 5-semialdehyde + L-Glutamate (R02283, EC 2.6.1.11). Catalysed by acetylornithine/N-succinyldiaminopimelate aminotransferase: argD (C427_5050).
5) N-Acetylornithine => L-Ornithine. N-Acetylornithine + H2O <=> Acetate + L-Ornithine (R00669, EC 3.5.1.16). Catalysed by acetylornithine deacetylase: C427_4541.

Reaction sequence 4
1) 3-Methyl-2-oxobutanoic acid + Acetyl-CoA => alpha-Isopropylmalate. alpha-Isopropylmalate + CoA <=> Acetyl-CoA + 3-Methyl-2-oxobutanoic acid + H2O (R01213, EC 2.3.3.13). Catalysed by 2-isopropylmalate synthase: C427_1595.
2) alpha-Isopropylmalate => (2R,3S)-3-Isopropylmalate. alpha-Isopropylmalate <=> 2-Isopropylmaleate + H2O (R03968, EC 4.2.1.33). Catalysed by 3-isopropylmalate/(R)-2-methylmalate dehydratase large subunit: C427_1593; 3-isopropylmalate/(R)-2-methylmalate dehydratase small subunit: C427_1592. Then: (2R,3S)-3-Isopropylmalate <=> 2-Isopropylmaleate + H2O (R04001, EC 4.2.1.33). Catalysed by 3-isopropylmalate/(R)-2-methylmalate dehydratase large subunit: C427_1593; 3-isopropylmalate/(R)-2-methylmalate dehydratase small subunit: C427_1592.
3) (2R,3S)-3-Isopropylmalate => 4-Methyl-2-oxopentanoate. (2R,3S)-3-Isopropylmalate + NAD+ <=> (2S)-2-Isopropyl-3-oxosuccinate + NADH + H+ (R04426, EC 1.1.1.85). Catalysed by 3-isopropylmalate dehydrogenase: C427_1594. Then: 4-Methyl-2-oxopentanoate + CO2 <=> (2S)-2-Isopropyl-3-oxosuccinate (R01652). Non-enzymatic.

Reaction sequence 5 (genes listed for only part of it)
1) Pyruvate => (R)-2-Methylmalate. Reaction R07399. No gene is listed for this step.
2) (R)-2-Methylmalate => 2-Methylmaleate. (R)-2-Methylmalate <=> 2-Methylmaleate + H2O (R03896, EC 4.2.1.35). Catalysed by 3-isopropylmalate/(R)-2-methylmalate dehydratase large subunit: C427_1593; 3-isopropylmalate/(R)-2-methylmalate dehydratase small subunit: C427_1592.
3) 2-Methylmaleate => D-erythro-3-Methylmalate. 2-Methylmaleate + H2O <=> D-erythro-3-Methylmalate (R03898, EC 4.2.1.35). Catalysed by 3-isopropylmalate/(R)-2-methylmalate dehydratase large subunit: C427_1593; 3-isopropylmalate/(R)-2-methylmalate dehydratase small subunit: C427_1592.
4) D-erythro-3-Methylmalate => 2-Oxobutanoate. 2-Oxobutanoate + CO2 + NADH + H+ <=> D-erythro-3-Methylmalate + NAD+ (R00994, EC 1.1.1.85). Catalysed by 3-isopropylmalate dehydrogenase: C427_1594.

Further reactions
L-Aspartate => 4-Phospho-L-aspartate. ATP + L-Aspartate <=> ADP + 4-Phospho-L-aspartate (R00480, EC 2.7.2.4). Catalysed by aspartate kinase: C427_1276.
4-Phospho-L-aspartate => L-Aspartate 4-semialdehyde. L-Aspartate 4-semialdehyde + Orthophosphate + NADP+ <=> 4-Phospho-L-aspartate + NADPH + H+ (R02291, EC 1.2.1.11). Catalysed by aspartate-semialdehyde dehydrogenase: C427_1426.
2-Oxoglutarate <=> L-Glutamate. L-Alanine + 2-Oxoglutarate <=> Pyruvate + L-Glutamate (R00258, EC 2.6.1.2). Catalysed by alanine-synthesizing transaminase: C427_2819.
Links 2-Oxoglutarate + L-Phenylalanine and L-Glutamate + Phenylpyruvate. L-Phenylalanine + 2-Oxoglutarate <=> Phenylpyruvate + L-Glutamate (R00694, EC 2.6.1.1). Catalysed by aspartate aminotransferase: C427_2452.
Links 2-Oxoglutarate + L-Tyrosine and L-Glutamate + 3-(4-Hydroxyphenyl)pyruvate. L-Tyrosine + 2-Oxoglutarate <=> 3-(4-Hydroxyphenyl)pyruvate + L-Glutamate (R00734, EC 2.6.1.1). Catalysed by aspartate aminotransferase: C427_2452.
2-Oxoglutarate => Succinyl-CoA. 2-Oxoglutarate + CoA + NAD+ <=> Succinyl-CoA + CO2 + NADH + H+ (R08549, EC 1.2.1.105). Catalysed by 2-oxoglutarate dehydrogenase E1 component: sucA (C427_2227); dihydrolipoyl dehydrogenase: C427_1450; 2-oxoglutarate dehydrogenase E2 component (dihydrolipoamide succinyltransferase): C427_2228.
2-Oxoadipate => Glutaryl-CoA. 2-Oxoadipate + CoA + NAD+ <=> Glutaryl-CoA + CO2 + NADH + H+ (R01933, EC 1.2.1.-). Catalysed by dihydrolipoyl dehydrogenase: C427_1450; 2-oxoglutarate dehydrogenase E2 component (dihydrolipoamide succinyltransferase): C427_2228.
Pyruvate => Acetyl-CoA. Pyruvate + CoA + NAD+ <=> Acetyl-CoA + CO2 + NADH + H+ (R00209, EC 1.2.1.104). Catalysed by pyruvate dehydrogenase E1 component: aceE (C427_1452); dihydrolipoyl dehydrogenase: C427_1450; pyruvate dehydrogenase E2 component (dihydrolipoyllysine-residue acetyltransferase): C427_1451.
3-Methyl-2-oxobutanoic acid => 2-Methylpropanoyl-CoA. 3-Methyl-2-oxobutanoic acid + CoA + NAD+ <=> 2-Methylpropanoyl-CoA + CO2 + NADH + H+ (R01210, EC 1.2.1.25). Catalysed by 2-oxoisovalerate dehydrogenase E1 component subunit alpha: C427_2947; 2-oxoisovalerate dehydrogenase E1 component subunit beta: bkdA2 (C427_2946); dihydrolipoyl dehydrogenase: C427_1450; 2-oxoisovalerate dehydrogenase E2 component (dihydrolipoyl transacylase): C427_2945; 2-oxoisovalerate dehydrogenase E1 component: C427_1074.
2-Oxobutanoate <=> (S)-2-Aminobutanoate. (S)-2-Aminobutanoate + 2-Oxoglutarate <=> 2-Oxobutanoate + L-Glutamate (R10991, EC 2.6.1.42). Catalysed by branched-chain amino acid aminotransferase: C427_3917.
(S)-3-Methyl-2-oxopentanoic acid => (S)-2-Methylbutanoyl-CoA. (S)-3-Methyl-2-oxopentanoic acid + CoA + NAD+ <=> (S)-2-Methylbutanoyl-CoA + CO2 + NADH + H+ (R03171, EC 1.2.1.25). Catalysed by 2-oxoisovalerate dehydrogenase E1 component subunit alpha: C427_2947; 2-oxoisovalerate dehydrogenase E1 component subunit beta: bkdA2; dihydrolipoyl dehydrogenase: C427_1450; 2-oxoisovalerate dehydrogenase E2 component (dihydrolipoyl transacylase): C427_2945; 2-oxoisovalerate dehydrogenase E1 component: C427_1074.
Oxaloacetate <=> L-Aspartate. L-Aspartate + 2-Oxoglutarate <=> Oxaloacetate + L-Glutamate (R00355, EC 2.6.1.1). Catalysed by aspartate aminotransferase: C427_2452.
alpha-Isopropylmalate => (2R,3S)-3-Isopropylmalate. (2R,3S)-3-Isopropylmalate <=> alpha-Isopropylmalate (R10170, EC 4.2.1.33). Catalysed by 3-isopropylmalate/(R)-2-methylmalate dehydratase large subunit: C427_1593; 3-isopropylmalate/(R)-2-methylmalate dehydratase small subunit: C427_1592.
(2R,3S)-3-Isopropylmalate => 4-Methyl-2-oxopentanoate. (2R,3S)-3-Isopropylmalate + NAD+ <=> 4-Methyl-2-oxopentanoate + CO2 + NADH + H+ (R10052, EC 1.1.1.85). Catalysed by 3-isopropylmalate dehydrogenase: C427_1594.
4-Methyl-2-oxopentanoate <=> L-Leucine. L-Leucine + 2-Oxoglutarate <=> 4-Methyl-2-oxopentanoate + L-Glutamate (R01090, EC 2.6.1.42). Catalysed by branched-chain amino acid aminotransferase: C427_3917.
4-Methyl-2-oxopentanoate => 3-Methylbutanoyl-CoA. 4-Methyl-2-oxopentanoate + CoA + NAD+ <=> 3-Methylbutanoyl-CoA + CO2 + NADH + H+ (R01651, EC 1.2.1.25). Catalysed by 2-oxoisovalerate dehydrogenase E1 component subunit alpha: C427_2947; 2-oxoisovalerate dehydrogenase E1 component subunit beta: bkdA2; dihydrolipoyl dehydrogenase: C427_1450; 2-oxoisovalerate dehydrogenase E2 component (dihydrolipoyl transacylase): C427_2945; 2-oxoisovalerate dehydrogenase E1 component: C427_1074.
L-Alanine <=> Pyruvate. L-Alanine + Glyoxylate <=> Pyruvate + Glycine (R00369, EC 2.6.1.44). Catalysed by alanine-glyoxylate transaminase / serine-glyoxylate transaminase / serine-pyruvate transaminase: C427_1303, C427_2940.
2-(2'-Methylthio)ethylmalic acid <=> 3-(2'-Methylthio)ethylmalic acid (R08620, EC 4.2.1.170). Catalysed by 3-isopropylmalate/(R)-2-methylmalate dehydratase large subunit: C427_1593.
Links 2-Oxo-5-methylthiopentanoic acid and Homomethionine. 2-Oxo-5-methylthiopentanoic acid + L-Amino acid <=> Homomethionine + 2-Oxo acid (R08622, EC 2.6.1.-). Catalysed by branched-chain amino acid aminotransferase: C427_3917.
2-(3'-Methylthio)propylmalic acid <=> 3-(3'-Methylthio)propylmalic acid (R08624, EC 4.2.1.170). Catalysed by 3-isopropylmalate/(R)-2-methylmalate dehydratase large subunit: C427_1593.
Links 2-Oxo-6-methylthiohexanoic acid and Dihomomethionine. 2-Oxo-6-methylthiohexanoic acid + L-Amino acid <=> Dihomomethionine + 2-Oxo acid (R08626, EC 2.6.1.-). Catalysed by branched-chain amino acid aminotransferase: C427_3917.
2-(4'-Methylthio)butylmalic acid <=> 3-(4'-Methylthio)butylmalic acid (R08628, EC 4.2.1.170). Catalysed by 3-isopropylmalate/(R)-2-methylmalate dehydratase large subunit: C427_1593.
2-(5'-Methylthio)pentylmalic acid <=> 3-(5'-Methylthio)pentylmalic acid (R08634, EC 4.2.1.170). Catalysed by 3-isopropylmalate/(R)-2-methylmalate dehydratase large subunit: C427_1593.
2-(6'-Methylthio)hexylmalic acid <=> 3-(6'-Methylthio)hexylmalic acid (R08641, EC 4.2.1.170). Catalysed by 3-isopropylmalate/(R)-2-methylmalate dehydratase large subunit: C427_1593.
2-(7'-Methylthio)heptylmalic acid <=> 3-(7'-Methylthio)heptylmalic acid (R08645, EC 4.2.1.170). Catalysed by 3-isopropylmalate/(R)-2-methylmalate dehydratase large subunit: C427_1593.

This pathway is 2-Oxocarboxylic acid metabolism - Paraglaciecola psychrophila.
KEGG pathway gps01210
Class: Pathway map

2-Oxocarboxylic acids, also called 2-oxo acids and alpha-keto acids, are the most elementary set of metabolites that includes pyruvate (2-oxopropanoate), 2-oxobutanoate, oxaloacetate (2-oxosuccinate) and 2-oxoglutarate. This diagram illustrates the architecture of chain extension and modification reaction modules for 2-oxocarboxylic acids. The chain extension module RM001 is a tricarboxylic pathway where acetyl-CoA derived carbon is used to extend the chain length by one. The chain modification modules RM002 (including RM032) and RM033, together with a reductive amination step (RC00006 or RC00036), generate basic and branched-chain amino acids, respectively. The modification module RM030 is used in the biosynthesis of glucosinolates, a class of plant secondary metabolites, for conversion to oxime followed by addition of thio-glucose moiety. Furthermore, the chain extension from 2-oxoadipate to 2-oxosuberate is followed by coenzyme B biosynthesis in methonogenic archaea.

Modules complete in this genome
Valine/isoleucine biosynthesis, pyruvate => valine / 2-oxobutanoate => isoleucine (M00019)
Ornithine biosynthesis, glutamate => ornithine (M00028)
Citrate cycle, first carbon oxidation, oxaloacetate => 2-oxoglutarate (M00010)
Citrate cycle, second carbon oxidation, 2-oxoglutarate => oxaloacetate (M00011)
Leucine biosynthesis, 2-oxoisovalerate => 2-oxoisocaproate (M00432)
Pyruvate oxidation, pyruvate => acetyl-CoA (M00307)

Related pathways
Citrate cycle (TCA cycle); Arginine biosynthesis; Alanine, aspartate and glutamate metabolism; Glycine, serine and threonine metabolism; Cysteine and methionine metabolism; Valine, leucine and isoleucine biosynthesis; Lysine biosynthesis; Lysine degradation; Pyruvate metabolism; Propanoate metabolism; Methane metabolism
